Lipopolysaccharide biosynthesis in Pseudomonas fluorescens
Subsystem of Pseudomonas fluorescens PfO-1 (ModelSEED/ProjectNotebooks), a genome-scale metabolic model of Pseudomonas fluorescens. It holds 18 reactions and 16 genes.
The model file names no subsystems; reactions are grouped by the subsystem or pathway that their identifiers have in BiGG, VMH, KEGG or MetaCyc, so a group may be only a fragment of its pathway.

reaction | equation | compartment | EC | gene rule | PMID
rxn02331: 2-Dehydro-3-deoxy-D-octonate-8-phosphate | Phosphoenolpyruvate + H2O + D-Arabinose5-phosphate -> H+ + 3-Deoxy-D-manno-octulosonate8-phosphate + Phosphate | cytosol | 2.5.1.55, 4.1.2.16 | peg_1177 | -
rxn02404: 3-Deoxy-D-manno-octulosonate-8-phosphate 8-phosphohydrolase | H2O + 3-Deoxy-D-manno-octulosonate8-phosphate -> KDO + H+ + Phosphate | cytosol | 3.1.3.45 | peg_918 | -
rxn02405: CTP:3-deoxy-D-manno-octulosonate cytidylyltransferase | CTP + KDO -> PPi + CMP-KDO | cytosol | 2.7.7.38 | peg_4431 | -
rxn03182: 3-deoxy-D-manno-octulosonic acid transferase | Lipid IV(A) + CMP-KDO <-> CMP + KDO-lipid IV(A) | cytosol | 2.4.99.12 | peg_2154 | -
rxn03439: 3-deoxy-D-manno-octulosonic acid transferase | KDO-lipid IV(A) + CMP-KDO <-> CMP + kdo2-lipid iva | cytosol | 2.4.99.13 | peg_2154 | -
rxn06865: Endotoxin Synthesis (lauroyl transferase) | Dodecanoyl-ACP + kdo2-lipid iva -> ACP + Lauroyl-KDO2-lipid IV(A) | cytosol | 2.3.1.-, 2.3.1.241 | peg_1774 or peg_1573 | -
rxn06848: Endotoxin Synthesis (myristoyl transferase) | Myristoyl-ACP + Lauroyl-KDO2-lipid IV(A) -> ACP + kdo2-lipid a | cytosol | 2.3.1.- | INITIAL | -
rxn06729: (R)-3-Hydroxytetradecanoly-[acyl-carrier-protein]:UDP-N-acetyl- | HMA + UDP-N-acetylglucosamine -> ACP + UDP-3-O-(beta-hydroxymyristoyl)-N-acetylglucosamine | cytosol | 2.3.1.129 | peg_1170 | -
rxn03146: UDP-3-O-acetylglucosamine deacetylase | H2O + UDP-3-O-(beta-hydroxymyristoyl)-N-acetylglucosamine <-> Acetate + UDP-3-O-(beta-hydroxymyristoyl)-D-glucosamine | cytosol | 3.5.1.108 | peg_4257 | -
rxn06723: UDP-3-O-(3-hydroxymyristoyl)glucosamine acyltransferase | HMA + UDP-3-O-(beta-hydroxymyristoyl)-D-glucosamine -> ACP + H+ + UDP-2,3-bis(3-hydroxytetradecanoyl)glucosamine | cytosol | 2.3.1.191 | peg_1168 | -
rxn03130: UDP-2,3-bis(3-hydroxytetradecanoyl)glucosamine diphosphatase | H2O + UDP-2,3-bis(3-hydroxytetradecanoyl)glucosamine -> UMP + Lipid X | cytosol | 3.6.1.54 | peg_2735 | -
rxn03159: UDP-2,3-bis(3-hydroxytetradecanoyl)-beta-D-glucosamine:2,3-bis-(3- | UDP-2,3-bis(3-hydroxytetradecanoyl)glucosamine + Lipid X <-> Lipid A disaccharide + UDP | cytosol | 2.4.1.182 | peg_1171 | -
rxn03181: ATP:2,3,2',3'-tetrakis(3-hydroxytetradecanoyl)-D-glucosaminyl-beta- | Lipid A disaccharide + ATP <-> ADP + Lipid IV(A) | cytosol | 2.7.1.130 | peg_4433 | -
rxn03917: sedoheptulose 7-phosphate isomerase | Sedoheptulose7-phosphate <-> D-Glycero-D-manno-heptose7-phosphate | cytosol | 5.3.1.28 | peg_4334 | -
rxn03918: D-glycero-D-manno-heptose 7-phosphate kinase | D-Glycero-D-manno-heptose7-phosphate + ATP <-> ADP + D-Glycero-D-manno-heptose1-7-bisphosphate | cytosol | 2.7.1.167 | peg_2148 | -
rxn03919: D-glycero-D-manno-heptose 1,7-bisphosphate phosphatase | H2O + D-Glycero-D-manno-heptose1-7-bisphosphate -> D-Glycero-D-manno-heptose1-phosphate + H+ + Phosphate | cytosol | 3.1.3.82 | peg_1569 | -
rxn03916: D-glycero-D-manno-hepose 1-phosphate adenyltransferase | D-Glycero-D-manno-heptose1-phosphate + ATP <-> ADP-D-glycero-D-manno-heptose + PPi | cytosol | 2.7.7.70 | peg_2148 | -
rxn03511: ADP-D-glycero-D-manno-heptose 6-epimerase | ADP-D-glycero-D-manno-heptose <-> ADP-L-glycero-D-manno-heptose | cytosol | 5.1.3.20 | INITIAL | -